UDP-N-acetylmuramoyl-pentapeptide biosynthesis II (lysine-containing) in Alistipes shahii WAL 8301
Subsystem of Generated by homology with MetaCyc database (JunGeng/Microbiota-D3), a genome-scale metabolic model of Alistipes shahii WAL 8301. It holds 6 reactions and 6 genes.

- L-glutamate <-> D-glutamate in the system. glutamate racemase (EC 5.1.1.3), encoded by murI.
- ATP + L-lysine + UDP-N-acetyl-alpha-D-muramoyl-L-alanyl-D-glutamate -> ADP + UDP-N-acetyl-alpha-D-muramoyl-L-alanyl-gamma-D-glutamyl-L-lysine + H+ + phosphate in the system. UDP-N-acetylmuramoyl-L-alanyl-D-glutamate--L-lysine ligase;UDP-N-acetylmuramoyl-L-alanyl-D-glutamate--lysine ligase (EC 6.3.2.7), encoded by NQ492_RS07765.
- ATP + UDP-N-acetyl-alpha-D-muramoyl-L-alanyl-gamma-D-glutamyl-L-lysine + D-alanyl-D-alanine -> ADP + UDP-N-acetyl-alpha-D-muramoyl-L-alanyl-gamma-D-glutamyl-L-lysyl-D-alanyl-D-alanine + H+ + phosphate in the system. UDP-N-acetylmuramoyl-tripeptide--D-alanyl-D-alanine ligase (EC 6.3.2.10), encoded by NQ492_RS03475.
- phosphoenolpyruvate + UDP-N-acetyl-alpha-D-glucosamine -> phosphate + UDP-N-acetyl-alpha-D-glucosamine-enolpyruvate in the system. UDP-N-acetylglucosamine 1-carboxyvinyltransferase;UDP-N-acetylglucosamine enolpyruvyl transferase (EC 2.5.1.7), encoded by murA.
- NADPH + H+ + UDP-N-acetyl-alpha-D-glucosamine-enolpyruvate -> NADP+ + UDP-N-acetyl-alpha-D-muramate in the system. UDP-N-acetylenolpyruvylglucosamine reductase;UDP-N-acetylenolpyruvoylglucosamine reductase (EC 1.3.1.98), encoded by WP_118406098.1.
- ATP + L-alanine + UDP-N-acetyl-alpha-D-muramate -> ADP + UDP-N-acetyl-alpha-D-muramoyl-L-alanine + H+ + phosphate in the system. UDP-N-acetylmuramatemdashL-alanine ligase;UDP-N-acetylmuramate--L-alanine ligase;UDP-N-acetylmuramoyl--L-alanine ligase (EC 6.3.2.8), encoded by murC.

Genes: murI, NQ492_RS07765, NQ492_RS03475, WP_118406098.1, murA, murC